Pathway: Porphyrin metabolism - Trypanosoma brucei gambiense
KEGG pathway tbg00860
Organism: Trypanosoma brucei gambiense (Eukaryotes > Protists > Euglenozoa > Kinetoplasts)
Projected from a reference pathway through KEGG orthologs, so not all of it need apply to this organism.
Class: Metabolism > Metabolism of cofactors and vitamins

Porphyrins are a group of chemical compounds with the backbone ring structure consisting of four linked pyrrole units. Metal complexes of porphyrins, as well as those of corrinoids with the one-carbon shorter ring structure, play important biological roles. They include iron-containing heme, magnesium-containing chlorophyll, nickel-containing coenzyme F430 and cobalt-containing cobamide (such as vitamin B12 coenzyme) as shown in this map.

Reactions:
  L-Glutamate => L-Glutamyl-tRNA(Glu). tRNA(Glu) + L-Glutamate + ATP <=> L-Glutamyl-tRNA(Glu) + Diphosphate + AMP (R05578, EC 6.1.1.17). Catalysed by glutamyl-tRNA synthetase: TbgDal_VI4410.
  Fe2+ => Fe3+. Oxygen + 4 Fe2+ + 4 H+ <=> 4 Fe3+ + 2 H2O (R00078, EC 1.16.3.1). Catalysed by frataxin: TbgDal_III690.
  Heme => Heme O. Heme + H2O + trans,trans-Farnesyl diphosphate <=> Heme O + Diphosphate (R07411, EC 2.5.1.141). Catalysed by heme o synthase: TbgDal_V1800.
  Heme O => Heme A. Heme O + H2O + 2 Acceptor <=> Heme A + 2 Reduced acceptor (R07412, EC 1.17.99.9). Catalysed by heme a synthase: TbgDal_XI13410.
